A KEGG organism pathway
Organism: Metarhizium brunneum (Eukaryotes > Fungi > Ascomycetes > Sordariomycetes) (part 4 of 10)
Projected from a reference pathway through KEGG orthologs, so not all of it need apply to this organism.

Reaction sequence 52 (genes listed for only part of it):
1. Geranylgeranyl diphosphate + Indoleglycerol phosphate <=> 3-Geranylgeranylindole. Geranylgeranyl diphosphate + Indoleglycerol phosphate <=> 3-Geranylgeranylindole + D-Glyceraldehyde 3-phosphate + Diphosphate (R10349). Catalysed by geranylgeranyldiphosphate transferase: ltmC (26245742).
2. 3-Geranylgeranylindole <=> 10,11-Epoxy-3-geranylgeranylindole. Reaction R10350. No gene is listed for this step.
3. 10,11-Epoxy-3-geranylgeranylindole <=> Emindole SB (R10352). Catalysed by paspaline synthase: ltmB (26245743), atmB (90968212).
4. Emindole SB <=> 14,15-Epoxyemindole SB. Reaction R10351. No gene is listed for this step.
5. 14,15-Epoxyemindole SB <=> Paspaline (R10353). Catalysed by paspaline synthase: ltmB, atmB.

Reaction sequence 53:
1. Phosphatidylethanolamine <=> Phosphatidyl-N-methylethanolamine. S-Adenosyl-L-methionine + Phosphatidylethanolamine <=> S-Adenosyl-L-homocysteine + Phosphatidyl-N-methylethanolamine (R02056, EC 2.1.1.17). Catalysed by phosphatidylethanolamine/phosphatidyl-N-methylethanolamine N-methyltransferase: chol-2 (26239782); phosphatidylethanolamine N-methyltransferase: CHO2 (26237723).
2. Phosphatidyl-N-methylethanolamine <=> Phosphatidyl-N-dimethylethanolamine. S-Adenosyl-L-methionine + Phosphatidyl-N-methylethanolamine <=> S-Adenosyl-L-homocysteine + Phosphatidyl-N-dimethylethanolamine (R03424, EC 2.1.1.71). Catalysed by phosphatidylethanolamine/phosphatidyl-N-methylethanolamine N-methyltransferase: chol-2.
3. Phosphatidyl-N-dimethylethanolamine <=> Phosphatidylcholine. S-Adenosyl-L-methionine + Phosphatidyl-N-dimethylethanolamine <=> S-Adenosyl-L-homocysteine + Phosphatidylcholine (R01320, EC 2.1.1.71). Catalysed by phosphatidylethanolamine/phosphatidyl-N-methylethanolamine N-methyltransferase: chol-2.

Reaction sequence 54:
1. Ethanolamine <=> Ethanolamine phosphate. ATP + Ethanolamine <=> ADP + Ethanolamine phosphate (R01468, EC 2.7.1.82). Catalysed by ethanolamine kinase: ETNK1 (26243304).
2. Ethanolamine phosphate <=> CDP-ethanolamine. CTP + Ethanolamine phosphate <=> Diphosphate + CDP-ethanolamine (R02038, EC 2.7.7.14). Catalysed by ethanolamine-phosphate cytidylyltransferase: Pcyt2 (26247275).
3. CDP-ethanolamine <=> Phosphatidylethanolamine. CDP-ethanolamine + 1,2-Diacyl-sn-glycerol <=> CMP + Phosphatidylethanolamine (R02057, EC 2.7.8.1). Catalysed by ethanolaminephosphotransferase: G6M90_00g092180 (26245330), G6M90_00g028780 (26245924).

Reaction sequence 55:
1. Phosphatidate <=> CDP-diacylglycerol. CTP + Phosphatidate <=> Diphosphate + CDP-diacylglycerol (R01799, EC 2.7.7.41). Catalysed by phosphatidate cytidylyltransferase: G6M90_00g074180 (26241681).
2. CDP-diacylglycerol <=> Phosphatidylserine. CDP-diacylglycerol + L-Serine <=> CMP + Phosphatidylserine (R01800, EC 2.7.8.8). Catalysed by CDP-diacylglycerol---serine O-phosphatidyltransferase: pps1 (26240182).
3. Phosphatidylserine <=> Phosphatidylethanolamine. Phosphatidylserine <=> Phosphatidylethanolamine + CO2 (R02055, EC 4.1.1.65). Catalysed by phosphatidylserine decarboxylase: psiD_0 (26238402), psiD_1 (26241984), PSD1 (26245437), psd3_1 (26245698), psiD_2 (26246065).

Reaction sequence 56:
1. Carbamoyl phosphate + L-Ornithine <=> L-Citrulline. Carbamoyl phosphate + L-Ornithine <=> Orthophosphate + L-Citrulline (R01398, EC 2.1.3.3). Catalysed by ornithine carbamoyltransferase: argB (26242444).
2. L-Citrulline + L-Aspartate <=> N-(L-Arginino)succinate. ATP + L-Citrulline + L-Aspartate <=> AMP + Diphosphate + N-(L-Arginino)succinate (R01954, EC 6.3.4.5). Catalysed by argininosuccinate synthase: ASS1 (26242883), ARG1 (26243976).
3. N-(L-Arginino)succinate <=> L-Arginine + Fumarate. N-(L-Arginino)succinate <=> Fumarate + L-Arginine (R01086, EC 4.3.2.1). Catalysed by argininosuccinate lyase: G6M90_00g009150 (26239039), G6M90_00g076820 (26241454).

Reaction sequence 57 (genes listed for only part of it):
1. D-Glucose 1-phosphate <=> UDP-glucose. Reaction R00289 (G6M90_00g101420), as in step 3 of reaction sequence 51.
2. UDP-glucose <=> Amylose. UDP-glucose + Amylose <=> UDP + Amylose (R00292, EC 2.4.1.11). Catalysed by glycogen synthase: gsy-1 (26245120); glycogenin: gyg-1 (26244735).
3. From the substrate of step 1: D-Glucose 1-phosphate <=> ADP-glucose. Reaction R00948. No gene is listed for this step.
4. ADP-glucose <=> Amylose. Reaction R02421. No gene is listed for this step.
5. Amylose <=> Starch (R02110, EC 2.4.1.18). Catalysed by 1,4-alpha-glucan branching enzyme: gbeA (26239143).

Reaction sequence 58 (genes listed for only part of it):
1. L-Tryptophan <=> 4-(3-Methylbut-2-enyl)-L-tryptophan. Dimethylallyl diphosphate + L-Tryptophan <=> Diphosphate + 4-(3-Methylbut-2-enyl)-L-tryptophan (R01657, EC 2.5.1.34). Catalysed by tryptophan 4-dimethylallyltransferase: dmaW (26246265).
2. 4-(3-Methylbut-2-enyl)-L-tryptophan <=> 4-Dimethylallyl-L-abrine. 4-(3-Methylbut-2-enyl)-L-tryptophan + S-Adenosyl-L-methionine <=> 4-Dimethylallyl-L-abrine + S-Adenosyl-L-homocysteine (R10166, EC 2.1.1.261). Catalysed by 4-dimethylallyltryptophan N-methyltransferase: easF (26246263).
3. 4-Dimethylallyl-L-abrine => Chanoclavine-I. Reaction R12104. No gene is listed for this step.
4. Chanoclavine-I <=> Chanoclavine-I aldehyde. Chanoclavine-I + NAD+ <=> Chanoclavine-I aldehyde + NADH + H+ (R10128, EC 1.1.1.332). Catalysed by chanoclavine-I dehydrogenase: easD (26246261).

Reaction sequence 59:
1. D-Mannose <=> D-Mannose 6-phosphate. ATP + D-Mannose <=> ADP + D-Mannose 6-phosphate (R01326, EC 2.7.1.1). Catalysed by hexokinase: hxkA_1, hxkA_2, glkA.
2. D-Mannose 6-phosphate <=> D-Mannose 1-phosphate (R01818, EC 5.4.2.8). Catalysed by phosphomannomutase: pmm1 (26238750).
3. D-Mannose 1-phosphate <=> GDP-mannose. GTP + D-Mannose 1-phosphate <=> Diphosphate + GDP-mannose (R00885, EC 2.7.7.13). Catalysed by mannose-1-phosphate guanylyltransferase: G6M90_00g035340 (26239492), mpg1 (26239730); mannose-1-phosphate guanylyltransferase: xanB_0 (26245033).

Reaction sequence 60:
1. L-Arginine <=> L-Ornithine. L-Arginine + H2O <=> L-Ornithine + Urea (R00551, EC 3.5.3.1). Catalysed by arginase: arg (26238063), aga-1 (26240364), G6M90_00g030010 (26247472).
2. L-Ornithine <=> Putrescine. L-Ornithine <=> Putrescine + CO2 (R00670, EC 4.1.1.17). Catalysed by ornithine decarboxylase: spe-1 (26237999).

Reaction sequence 61:
1. L-Glutamate <=> gamma-L-Glutamyl-L-cysteine. ATP + L-Glutamate + L-Cysteine <=> ADP + Orthophosphate + gamma-L-Glutamyl-L-cysteine (R00894, EC 6.3.2.2). Catalysed by glutamate---cysteine ligase catalytic subunit: gcs-1 (26238840); glutamate---cysteine ligase regulatory subunit: G6M90_00g011680 (26238798).
2. gamma-L-Glutamyl-L-cysteine <=> Glutathione. ATP + gamma-L-Glutamyl-L-cysteine + Glycine <=> ADP + Orthophosphate + Glutathione (R00497, EC 6.3.2.3). Catalysed by glutathione synthase: gsa1 (26238494).

Reaction sequence 62:
1. Sphingosine <=> Sphingosine 1-phosphate. Sphingosine + ATP <=> Sphingosine 1-phosphate + ADP (R01926, EC 2.7.1.91). Catalysed by sphingosine kinase: LCB5 (26243221).
2. Sphingosine 1-phosphate <=> Ethanolamine phosphate. Sphingosine 1-phosphate <=> Ethanolamine phosphate + Hexadecenal (R06516, EC 4.1.2.27). Catalysed by sphinganine-1-phosphate aldolase: DPL1 (26239053).

Reaction sequence 63:
1. Starch <=> D-Glucose 1-phosphate. Starch + Orthophosphate <=> Amylose + D-Glucose 1-phosphate (R02111, EC 2.4.1.1). Catalysed by glycogen phosphorylase: GPH1 (26237524); glycogen debranching enzyme: GDB1 (26238040).
2. D-Glucose 1-phosphate <=> D-Glucose 6-phosphate (R08639, EC 5.4.2.2). Catalysed by phosphoglucomutase: pgmA.

Reaction sequence 64:
1. Octanoyl-[acp] <=> [Glycine cleavage system H]-N6-octanoyl-L-lysine. Octanoyl-[acp] + Glycine cleavage system H <=> [Glycine cleavage system H]-N6-octanoyl-L-lysine + Acyl-carrier protein (R12428, EC 2.3.1.181). Catalysed by lipoyl(octanoyl) transferase 2: G6M90_00g060770 (26243058).
2. [Glycine cleavage system H]-N6-octanoyl-L-lysine <=> Dihydrolipoylprotein. [Glycine cleavage system H]-N6-octanoyl-L-lysine + [Fe-S] cluster scaffold protein carrying a [4Fe-4S]2+ cluster + 2 S-Adenosyl-L-methionine + 2 Reduced [2Fe-2S] ferredoxin + 8 H+ <=> Dihydrolipoylprotein + [Fe-S] cluster scaffold protein + 2 Hydrogen sulfide + 4 Fe2+ + 2 L-Methionine + 2 5'-Deoxyadenosine + 2 Oxidized [2Fe-2S] ferredoxin (R12424, EC 2.8.1.8). Catalysed by lipoyl synthase: LIAS (26244673).

Reaction sequence 65:
1. L-Ornithine <=> N5-Hydroxy-L-ornithine. L-Ornithine + NADPH + H+ + Oxygen <=> N5-Hydroxy-L-ornithine + NADP+ + H2O (R10789, EC 1.14.13.195, 1.14.13.196). Catalysed by L-ornithine N5-monooxygenase: SID1 (26239479).
2. N5-Hydroxy-L-ornithine <=> N5-Acetyl-N5-hydroxy-L-ornithine. N5-Hydroxy-L-ornithine + Acetyl-CoA <=> N5-Acetyl-N5-hydroxy-L-ornithine + CoA (R13749, EC 2.3.1.-). Catalysed by N5-hydroxyornithine acetyltransferase: sidL (26239008).
3. N5-Acetyl-N5-hydroxy-L-ornithine <=> Ferricrocin. 3 N5-Acetyl-N5-hydroxy-L-ornithine + 2 Glycine + L-Serine <=> Ferricrocin (R13750). Catalysed by ferricrocin synthase: NPS2 (26239478).

Reaction sequence 66 (genes listed for only part of it):
1. Acyl-CoA + Acetyl-CoA => 3-Oxoacyl-CoA. Reaction R00391. No gene is listed for this step.
2. 3-Oxoacyl-CoA => (3S)-3-Hydroxyacyl-CoA. (3S)-3-Hydroxyacyl-CoA + NAD+ <=> 3-Oxoacyl-CoA + NADH + H+ (R01778, EC 1.1.1.35). Catalysed by 3-hydroxyacyl-CoA dehydrogenase: lcdH.
3. (3S)-3-Hydroxyacyl-CoA => trans-2,3-Dehydroacyl-CoA. (3S)-3-Hydroxyacyl-CoA <=> trans-2,3-Dehydroacyl-CoA + H2O (R02685, EC 4.2.1.17). Catalysed by enoyl-CoA hydratase: ECHS1, G6M90_00g046290.
4. trans-2,3-Dehydroacyl-CoA => Acyl-CoA. Acyl-CoA + NADP+ <=> trans-2,3-Dehydroacyl-CoA + NADPH + H+ (R07162, EC 1.3.1.38). Catalysed by mitochondrial enoyl-[acyl-carrier protein] reductase / trans-2-enoyl-CoA reductase: ETR1.
5. From the substrate of step 1: Butanoyl-CoA + Acetyl-CoA <=> 3-Oxohexanoyl-CoA. Reaction R01177 (acat1, erg10, POT1_0, POT1_1, Acaa1b), as in step 24 of reaction sequence 2.
6. 3-Oxohexanoyl-CoA <=> (S)-Hydroxyhexanoyl-CoA. Reaction R04748 (lcdH), as in step 23 of reaction sequence 2.
7. (S)-Hydroxyhexanoyl-CoA <=> trans-Hex-2-enoyl-CoA. Reaction R04749 (ECHS1, G6M90_00g046290), as in step 22 of reaction sequence 2.
8. trans-Hex-2-enoyl-CoA <=> Hexanoyl-CoA. trans-Hex-2-enoyl-CoA + NADPH + H+ <=> Hexanoyl-CoA + NADP+ (R06985, EC 1.3.1.38). Catalysed by mitochondrial enoyl-[acyl-carrier protein] reductase / trans-2-enoyl-CoA reductase: ETR1.
9. Hexanoyl-CoA + Acetyl-CoA <=> 3-Oxooctanoyl-CoA. Reaction R04747 (POT1_0, POT1_1, Acaa1b), as in step 20 of reaction sequence 2.
10. 3-Oxooctanoyl-CoA <=> (S)-3-Hydroxyoctanoyl-CoA. Reaction R04745 (lcdH), as in step 19 of reaction sequence 2.
11. (S)-3-Hydroxyoctanoyl-CoA <=> trans-Oct-2-enoyl-CoA. Reaction R04746 (ECHS1, G6M90_00g046290), as in step 18 of reaction sequence 2.
12. trans-Oct-2-enoyl-CoA <=> Octanoyl-CoA. Octanoyl-CoA + NADP+ <=> trans-Oct-2-enoyl-CoA + NADPH + H+ (R03776, EC 1.3.1.38). Catalysed by mitochondrial enoyl-[acyl-carrier protein] reductase / trans-2-enoyl-CoA reductase: ETR1.
13. Octanoyl-CoA + Acetyl-CoA <=> 3-Oxodecanoyl-CoA. Reaction R03778 (POT1_0, POT1_1, Acaa1b), as in step 16 of reaction sequence 2.
14. 3-Oxodecanoyl-CoA <=> (S)-Hydroxydecanoyl-CoA. Reaction R04743 (lcdH), as in step 15 of reaction sequence 2.
15. (S)-Hydroxydecanoyl-CoA <=> trans-Dec-2-enoyl-CoA. Reaction R04744 (ECHS1, G6M90_00g046290), as in step 14 of reaction sequence 2.
16. trans-Dec-2-enoyl-CoA <=> Decanoyl-CoA. Decanoyl-CoA + NADP+ <=> trans-Dec-2-enoyl-CoA + NADPH + H+ (R04753, EC 1.3.1.38). Catalysed by mitochondrial enoyl-[acyl-carrier protein] reductase / trans-2-enoyl-CoA reductase: ETR1.
17. Decanoyl-CoA + Acetyl-CoA <=> 3-Oxododecanoyl-CoA. Reaction R04742 (POT1_0, POT1_1, Acaa1b), as in step 12 of reaction sequence 2.
18. 3-Oxododecanoyl-CoA <=> (S)-3-Hydroxydodecanoyl-CoA. Reaction R04741 (lcdH), as in step 11 of reaction sequence 2.
19. (S)-3-Hydroxydodecanoyl-CoA <=> 2-trans-Dodecenoyl-CoA. Reaction R04170 (ECHS1, G6M90_00g046290), as in step 10 of reaction sequence 2.
20. 2-trans-Dodecenoyl-CoA <=> Lauroyl-CoA. Lauroyl-CoA + NADP+ <=> 2-trans-Dodecenoyl-CoA + NADPH + H+ (R03856, EC 1.3.1.38). Catalysed by mitochondrial enoyl-[acyl-carrier protein] reductase / trans-2-enoyl-CoA reductase: ETR1.
21. Lauroyl-CoA + Acetyl-CoA <=> 3-Oxotetradecanoyl-CoA. Reaction R03858 (POT1_0, POT1_1, Acaa1b), as in step 8 of reaction sequence 2.
22. 3-Oxotetradecanoyl-CoA <=> (S)-3-Hydroxytetradecanoyl-CoA. Reaction R04739 (lcdH), as in step 7 of reaction sequence 2.
23. (S)-3-Hydroxytetradecanoyl-CoA <=> trans-Tetradec-2-enoyl-CoA. Reaction R04740 (ECHS1, G6M90_00g046290), as in step 6 of reaction sequence 2.
24. trans-Tetradec-2-enoyl-CoA <=> Tetradecanoyl-CoA. Tetradecanoyl-CoA + NADP+ <=> trans-Tetradec-2-enoyl-CoA + NADPH + H+ (R03989, EC 1.3.1.38). Catalysed by mitochondrial enoyl-[acyl-carrier protein] reductase / trans-2-enoyl-CoA reductase: ETR1.
25. Tetradecanoyl-CoA + Acetyl-CoA <=> 3-Oxopalmitoyl-CoA. Reaction R03991 (POT1_0, POT1_1, Acaa1b), as in step 4 of reaction sequence 2.
26. 3-Oxopalmitoyl-CoA <=> (S)-3-Hydroxyhexadecanoyl-CoA. Reaction R04737 (lcdH), as in step 3 of reaction sequence 2.
27. (S)-3-Hydroxyhexadecanoyl-CoA <=> trans-Hexadec-2-enoyl-CoA. Reaction R04738 (ECHS1, G6M90_00g046290), as in step 2 of reaction sequence 2.
28. trans-Hexadec-2-enoyl-CoA <=> Palmitoyl-CoA. Palmitoyl-CoA + NADP+ <=> trans-Hexadec-2-enoyl-CoA + NADPH + H+ (R01278, EC 1.3.1.38). Catalysed by mitochondrial enoyl-[acyl-carrier protein] reductase / trans-2-enoyl-CoA reductase: ETR1.

Reaction sequence 67 (genes listed for only part of it):
1. trans,trans-Farnesyl diphosphate <=> Presqualene diphosphate. Reaction R00702 (G6M90_00g028400, G6M90_00g052610), as in step 1 of reaction sequence 3.
2. Presqualene diphosphate <=> Squalene. Reaction R02872 (G6M90_00g028400, G6M90_00g052610), as in step 2 of reaction sequence 3.
3. Squalene <=> (S)-2,3-Epoxysqualene. Reaction R02874 (G6M90_00g021650), as in step 3 of reaction sequence 3.
4. (S)-2,3-Epoxysqualene <=> Lanosterol. Reaction R03199 (ERG7_0, ERG7_1), as in step 4 of reaction sequence 3.
5. Lanosterol <=> 4,4-Dimethyl-5alpha-cholesta-8,14,24-trien-3beta-ol. Reaction R05640 (CP51), as in step 5 of reaction sequence 3.
6. 4,4-Dimethyl-5alpha-cholesta-8,14,24-trien-3beta-ol <=> 14-Demethyllanosterol. Reaction R05639 (ERG24, erg-3), as in step 6 of reaction sequence 3.
7. 14-Demethyllanosterol <=> 4alpha-Methylzymosterol-4-carboxylate. Reaction R07509 (ERG25), as in step 7 of reaction sequence 3.
8. 4alpha-Methylzymosterol-4-carboxylate <=> 3-Keto-4-methylzymosterol. Reaction R07494 (ERG26, Nsdhl), as in step 8 of reaction sequence 3.
9. 3-Keto-4-methylzymosterol <=> 4alpha-Methylzymosterol. Reaction R07495 (ERG27), as in step 9 of reaction sequence 3.
10. 4alpha-Methylzymosterol <=> 4alpha-Carboxy-5alpha-cholesta-8,24-dien-3beta-ol. Reaction R12403 (ERG25), as in step 10 of reaction sequence 3.
11. 4alpha-Carboxy-5alpha-cholesta-8,24-dien-3beta-ol <=> Zymosterone. Reaction R12404 (ERG26, Nsdhl), as in step 11 of reaction sequence 3.
12. Zymosterone <=> Zymosterol. Reaction R12405 (ERG27), as in step 12 of reaction sequence 3.
13. Zymosterol <=> 5alpha-Cholest-8-en-3beta-ol. Reaction R07498. No gene is listed for this step.
14. 5alpha-Cholest-8-en-3beta-ol <=> Lathosterol. Lathosterol <=> 5alpha-Cholest-8-en-3beta-ol (R03353, EC 5.3.3.5). Catalysed by cholestenol Delta-isomerase: Ebp_0 (26243970), Ebp_1 (26244990).
15. Lathosterol <=> 7-Dehydrocholesterol. Lathosterol + 2 Ferrocytochrome b5 + Oxygen + 2 H+ <=> 7-Dehydrocholesterol + 2 Ferricytochrome b5 + 2 H2O (R07215, EC 1.14.19.20). Catalysed by Delta7-sterol 5-desaturase: G6M90_00g071150, G6M90_00g058090.
16. 7-Dehydrocholesterol <=> Cholesterol. Reaction R01451 or R01456. No gene is listed for this step.

Reaction sequence 68 (genes listed for only part of it):
1. CO2 + D-Ribulose 1,5-bisphosphate <=> 3-Phospho-D-glycerate. Reaction R00024. No gene is listed for this step.
2. 3-Phospho-D-glycerate <=> 3-Phospho-D-glyceroyl phosphate. Reaction R01512 (pgk1), as in step 7 of reaction sequence 11.
3. 3-Phospho-D-glyceroyl phosphate <=> D-Glyceraldehyde 3-phosphate. Reaction R01061 (GPD-1), as in step 6 of reaction sequence 11.
4. D-Glyceraldehyde 3-phosphate <=> Glycerone phosphate. Reaction R01015 (tpi-1, G6M90_00g010710), as in step 5 of reaction sequence 11.
5. D-Glyceraldehyde 3-phosphate + Glycerone phosphate <=> D-Fructose 1,6-bisphosphate. Reaction R01068 (fbaA), as in step 4 of reaction sequence 11.
6. D-Fructose 1,6-bisphosphate <=> D-Fructose 6-phosphate. Reaction R00762 (FBP1), as in step 8 of reaction sequence 15.
7. D-Fructose 6-phosphate + D-Glyceraldehyde 3-phosphate <=> D-Erythrose 4-phosphate + D-Xylulose 5-phosphate. Reaction R01067 (TKT), as in step 8 of reaction sequence 6.
8. D-Erythrose 4-phosphate + Glycerone phosphate <=> Sedoheptulose 1,7-bisphosphate. Sedoheptulose 1,7-bisphosphate <=> Glycerone phosphate + D-Erythrose 4-phosphate (R01829, EC 4.1.2.13). Catalysed by fructose-bisphosphate aldolase, class II: fbaA.
9. From the product of step 7: D-Erythrose 4-phosphate + D-Fructose 6-phosphate <=> Sedoheptulose 7-phosphate + D-Glyceraldehyde 3-phosphate. Reaction R08575 (TALDO), as in step 7 of reaction sequence 6.
10. From the product of step 8: Sedoheptulose 1,7-bisphosphate <=> Sedoheptulose 7-phosphate. Sedoheptulose 1,7-bisphosphate + H2O <=> Sedoheptulose 7-phosphate + Orthophosphate (R01845, EC 3.1.3.37). Catalysed by sedoheptulose-bisphosphatase: SHB17 (26246056).
11. Sedoheptulose 7-phosphate + D-Glyceraldehyde 3-phosphate <=> D-Ribose 5-phosphate + D-Xylulose 5-phosphate. Reaction R01641 (TKT), as in step 6 of reaction sequence 6.
12. D-Ribose 5-phosphate <=> D-Ribulose 5-phosphate. Reaction R01056 (RKI1, derI1), as in step 5 of reaction sequence 6.
13. From the product of step 11: D-Xylulose 5-phosphate <=> D-Ribulose 5-phosphate. Reaction R01529 (RPE1), as in step 4 of reaction sequence 6.
14. D-Ribulose 5-phosphate <=> D-Ribulose 1,5-bisphosphate. Reaction R01523. No gene is listed for this step.

Reaction sequence 69 (genes listed for only part of it):
1. GTP <=> Formamidopyrimidine nucleoside triphosphate. GTP + H2O <=> Formamidopyrimidine nucleoside triphosphate (R00428, EC 3.5.4.16). Catalysed by GTP cyclohydrolase IA: gch-1_1 (26242549), gch-1_0 (26246848).
2. Formamidopyrimidine nucleoside triphosphate <=> 2,5-Diaminopyrimidine nucleoside triphosphate. Formamidopyrimidine nucleoside triphosphate + H2O <=> 2,5-Diaminopyrimidine nucleoside triphosphate + Formate (R05046, EC 3.5.4.16). Catalysed by GTP cyclohydrolase IA: gch-1_1, gch-1_0.
3. 2,5-Diaminopyrimidine nucleoside triphosphate <=> 2,5-Diamino-6-(5'-triphosphoryl-3',4'-trihydroxy-2'-oxopentyl)-amino-4-oxopyrimidine (R05048, EC 3.5.4.16). Catalysed by GTP cyclohydrolase IA: gch-1_1, gch-1_0.
4. 2,5-Diamino-6-(5'-triphosphoryl-3',4'-trihydroxy-2'-oxopentyl)-amino-4-oxopyrimidine <=> 7,8-Dihydroneopterin 3'-triphosphate. 7,8-Dihydroneopterin 3'-triphosphate + H2O <=> 2,5-Diamino-6-(5'-triphosphoryl-3',4'-trihydroxy-2'-oxopentyl)-amino-4-oxopyrimidine (R04639, EC 3.5.4.16). Catalysed by GTP cyclohydrolase IA: gch-1_1, gch-1_0.
5. 7,8-Dihydroneopterin 3'-triphosphate <=> Dihydroneopterin phosphate. Reaction R04638. No gene is listed for this step.
6. Dihydroneopterin phosphate <=> 7,8-Dihydroneopterin. Reaction R04621. No gene is listed for this step.
Alternative to steps 5-6: 7,8-Dihydroneopterin 3'-triphosphate <=> 7,8-Dihydroneopterin. 7,8-Dihydroneopterin 3'-triphosphate + 3 H2O <=> 7,8-Dihydroneopterin + 3 Orthophosphate (R04620, EC 3.1.3.1). Catalysed by alkaline phosphatase: PHO8_0, PHO8_1; alkaline phosphatase D: phoD (26238053), G6M90_00g002950 (26244161).
7. 7,8-Dihydroneopterin <=> 6-(Hydroxymethyl)-7,8-dihydropterin. Reaction R03504. No gene is listed for this step.
8. 6-(Hydroxymethyl)-7,8-dihydropterin <=> 6-Hydroxymethyl-7,8-dihydropterin diphosphate. ATP + 6-(Hydroxymethyl)-7,8-dihydropterin <=> AMP + 6-Hydroxymethyl-7,8-dihydropterin diphosphate (R03503, EC 2.7.6.3). Catalysed by 2-amino-4-hydroxy-6-hydroxymethyldihydropteridine diphosphokinase / dihydropteroate synthase: fol1 (26237708).
9. From the product of step 7: 6-(Hydroxymethyl)-7,8-dihydropterin <=> Dihydropteroate. 6-(Hydroxymethyl)-7,8-dihydropterin + 4-Aminobenzoate <=> Dihydropteroate + H2O (R03066, EC 2.5.1.15). Catalysed by 2-amino-4-hydroxy-6-hydroxymethyldihydropteridine diphosphokinase / dihydropteroate synthase: fol1.
10. From the product of step 8: 6-Hydroxymethyl-7,8-dihydropterin diphosphate <=> Dihydropteroate. 6-Hydroxymethyl-7,8-dihydropterin diphosphate + 4-Aminobenzoate <=> Diphosphate + Dihydropteroate (R03067, EC 2.5.1.15). Catalysed by 2-amino-4-hydroxy-6-hydroxymethyldihydropteridine diphosphokinase / dihydropteroate synthase: fol1.
11. Dihydropteroate <=> Dihydrofolate. ATP + Dihydropteroate + L-Glutamate <=> ADP + Orthophosphate + Dihydrofolate (R02237, EC 6.3.2.12, 6.3.2.17). Catalysed by folylpolyglutamate synthase: met-6_0 (26242952), met-6_1 (26242953); dihydrofolate synthase: G6M90_00g078650 (26241276).
12. Dihydrofolate <=> Tetrahydrofolate. Tetrahydrofolate + NAD+ <=> Dihydrofolate + NADH + H+ (R00936, EC 1.5.1.3). Catalysed by dihydrofolate reductase: DYR_0 (26238430), DYR_1 (26241300). Alternatively: Tetrahydrofolate + NADP+ <=> Dihydrofolate + NADPH + H+ (R00939, EC 1.5.1.3). Catalysed by dihydrofolate reductase: DYR_0, DYR_1.

Reaction sequence 70 (genes listed for only part of it):
1. L-Glutamate <=> L-Glutamyl-tRNA(Glu). tRNA(Glu) + L-Glutamate + ATP <=> L-Glutamyl-tRNA(Glu) + Diphosphate + AMP (R05578, EC 6.1.1.17). Catalysed by glutamyl-tRNA synthetase: G6M90_00g020140 (26237974), G6M90_00g041970 (26240100), G6M90_00g064820 (26247098).
2. L-Glutamyl-tRNA(Glu) <=> (S)-4-Amino-5-oxopentanoate. Reaction R04109. No gene is listed for this step.
3. (S)-4-Amino-5-oxopentanoate <=> 5-Aminolevulinate. 5-Aminolevulinate <=> (S)-4-Amino-5-oxopentanoate (R02272, EC 5.4.3.8). Catalysed by glutamate-1-semialdehyde 2,1-aminomutase: G6M90_00g098800 (26240890).
4. 5-Aminolevulinate <=> Porphobilinogen. Reaction R00036 (HEM2), as in step 2 of reaction sequence 16.
5. Porphobilinogen <=> Hydroxymethylbilane. Reaction R00084 (pda-1), as in step 3 of reaction sequence 16.
6. Hydroxymethylbilane <=> Uroporphyrinogen III. Reaction R03165 (ups1), as in step 4 of reaction sequence 16.
7. Uroporphyrinogen III <=> Coproporphyrinogen III. Reaction R03197 (HEM12), as in step 5 of reaction sequence 16.
8. Coproporphyrinogen III <=> Protoporphyrinogen IX. Reaction R03220 (HEM13), as in step 6 of reaction sequence 16.
9. Protoporphyrinogen IX <=> Protoporphyrin. Reaction R03222 (hem14), as in step 7 of reaction sequence 16. Alternatively: Protoporphyrinogen IX + 3 Quinone <=> Protoporphyrin + 3 Hydroquinone (R09489, EC 1.3.5.3). Catalysed by menaquinone-dependent protoporphyrinogen oxidase: G6M90_00g032190 (26243955).
10. Protoporphyrin <=> Heme. Reaction R00310 (fech), as in step 8 of reaction sequence 16.

Reaction sequence 71 (genes listed for only part of it):
1. 1-Phosphatidyl-D-myo-inositol <=> (GlcNAc)1 (Ino-P)1. UDP-N-acetyl-D-glucosamine + 1-Phosphatidyl-D-myo-inositol <=> UDP + G00143 (R05916, EC 2.4.1.198). Catalysed by phosphatidylinositol N-acetylglucosaminyltransferase subunit A: gpi3 (26244098); phosphatidylinositol N-acetylglucosaminyltransferase subunit H: G6M90_00g072040 (26241891); phosphatidylinositol N-acetylglucosaminyltransferase subunit C: gpi2 (26243015); phosphatidylinositol N-acetylglucosaminyltransferase subunit Q: gpi1 (26240348); phosphatidylinositol N-acetylglucosaminyltransferase subunit P: mug84 (26242894); dolichol phosphate-mannose biosynthesis regulatory protein: dpm2-1 (26238415).
2. (GlcNAc)1 (Ino-P)1 <=> (GlcN)1 (Ino-P)1. G00143 + H2O <=> G00144 + Acetate (R05917, EC 3.5.1.89). Catalysed by N-acetylglucosaminylphosphatidylinositol deacetylase: GPI12 (26240068), Pigl (26245799).
3. (GlcN)1 (Ino-P)1 <=> (GlcN)1 (Ino(acyl)-P)1. Reaction R05918. No gene is listed for this step.
4. (GlcN)1 (Ino(acyl)-P)1 <=> (GlcN)1 (Ino(acyl)-P)1 (Man)1. Dolichyl phosphate D-mannose + G00145 <=> Dolichyl phosphate + G00146 (R05919, EC 2.4.1.-). Catalysed by GPI mannosyltransferase 1 subunit M: GPI14 (26245954).
5. (GlcN)1 (Ino(acyl)-P)1 (Man)1 <=> (GlcN)1 (Ino(acyl)-P)1 (Man)2. G00146 + Dolichyl phosphate D-mannose <=> G13128 + Dolichyl phosphate (R12350, EC 2.4.1.-). Catalysed by GPI mannosyltransferase 2: GPI18 (26239595).
6. (GlcN)1 (Ino(acyl)-P)1 (Man)2 <=> (GlcN)1 (Ino(acyl)-P)1 (Man)2 (EtN)1 (P)1. G13128 + Phosphatidylethanolamine <=> G00148 + 1,2-Diacyl-sn-glycerol (R12351, EC 2.7.-.-). Catalysed by GPI ethanolamine phosphate transferase 1: mcd-4 (26239187).
7. (GlcN)1 (Ino(acyl)-P)1 (Man)2 (EtN)1 (P)1 <=> (GlcN)1 (Ino(acyl)-P)1 (Man)3 (EtN)1 (P)1. Dolichyl phosphate D-mannose + G00148 <=> Dolichyl phosphate + G00149 (R05922, EC 2.4.1.-). Catalysed by GPI mannosyltransferase 3: GPI10 (26244926).
8. (GlcN)1 (Ino(acyl)-P)1 (Man)3 (EtN)1 (P)1 <=> (GlcN)1 (Ino(acyl)-P)1 (Man)3 (EtN)2 (P)2. Phosphatidylethanolamine + G00149 <=> 1,2-Diacyl-sn-glycerol + G13044 (R08107, EC 2.7.-.-). Catalysed by GPI ethanolamine phosphate transferase 2/3 subunit F: gpi-11 (26241431); GPI ethanolamine phosphate transferase 3 subunit O: GPI13 (26246150).
9. (GlcN)1 (Ino(acyl)-P)1 (Man)3 (EtN)2 (P)2 <=> (GlcN)1 (Ino(acyl)-P)1 (Man)3 (EtN)3 (P)3. Phosphatidylethanolamine + G13044 <=> 1,2-Diacyl-sn-glycerol + G13152 (R12702, EC 2.7.-.-). Catalysed by GPI ethanolamine phosphate transferase 2/3 subunit F: gpi-11; ethanolamine phosphate transferase 2 subunit G: las21_0 (26242714), las21_1 (26247256).

Reaction sequence 72 (genes listed for only part of it):
1. D-Ribulose 1,5-bisphosphate <=> 2-Phosphoglycolate + 3-Phospho-D-glycerate. Reaction R03140. No gene is listed for this step.
2. 2-Phosphoglycolate <=> Glycolate. Reaction R01334. No gene is listed for this step.
3. Glycolate + Oxygen <=> Glyoxylate + Hydrogen peroxide (R00475, EC 1.1.3.15). Catalysed by (S)-2-hydroxy-acid oxidase: haox (26244039).
4. Hydrogen peroxide => Oxygen. 2 Hydrogen peroxide <=> Oxygen + 2 H2O (R00009, EC 1.11.1.6). Catalysed by catalase: cat-3 (26238555), cta1 (26238646), CTA1 (26238900), CRPE (26239371), cat-1 (26241290), easC_2 (26246260), CAT1 (26247877).
5. From the product of step 3: Glyoxylate + L-Glutamate <=> 2-Oxoglutarate + Glycine. Glycine + 2-Oxoglutarate <=> Glyoxylate + L-Glutamate (R00372, EC 2.6.1.44). Catalysed by alanine-glyoxylate transaminase / serine-glyoxylate transaminase / serine-pyruvate transaminase: AGX1 (26241928).
Alternative to step 5: Glyoxylate <=> Glycine. L-Alanine + Glyoxylate <=> Pyruvate + Glycine (R00369, EC 2.6.1.44). Catalysed by alanine-glyoxylate transaminase / serine-glyoxylate transaminase / serine-pyruvate transaminase: AGX1.
6. Glycine <=> L-Serine. Reaction R00945 (for, G6M90_00g070250), as in step 1 of reaction sequence 29.
7. L-Serine + Glyoxylate <=> Hydroxypyruvate + Glycine (R00588, EC 2.6.1.45). Catalysed by alanine-glyoxylate transaminase / serine-glyoxylate transaminase / serine-pyruvate transaminase: AGX1.
8. Hydroxypyruvate <=> D-Glycerate. D-Glycerate + NAD+ <=> Hydroxypyruvate + NADH + H+ (R01388, EC 1.1.1.26). Catalysed by glyoxylate reductase: G6M90_00g047850 (26242242), G6M90_00g085720 (26246120).
9. D-Glycerate <=> 3-Phospho-D-glycerate. ATP + D-Glycerate <=> ADP + 3-Phospho-D-glycerate (R01514, EC 2.7.1.31). Catalysed by D-glycerate 3-kinase: G6M90_00g024940 (26237531).
10. From the product of step 7: Glycine <=> Ammonia. Reaction R01221 (gcvP, dld1, G6M90_00g098420, gcvH), as in step 4 of reaction sequence 38.

Reaction sequence 73 (genes listed for only part of it):
1. AMP <=> IMP. AMP + H2O <=> IMP + Ammonia (R00181, EC 3.5.4.6). Catalysed by AMP deaminase: ada1 (26243242).
2. IMP <=> Inosine. IMP + H2O <=> Inosine + Orthophosphate (R01126, EC 3.1.3.5, 3.1.3.99, 3.1.3.-). Catalysed by 5'/3'-nucleotidase: PHO2_1 (26243134); IMP and pyridine-specific 5'-nucleotidase: ISN1 (26245448).
3. From the substrate of step 1: AMP <=> Adenosine. AMP + H2O <=> Adenosine + Orthophosphate (R00183, EC 3.1.3.5). Catalysed by 5'/3'-nucleotidase: PHO2_1.
4. Adenosine <=> Inosine. Adenosine + H2O <=> Inosine + Ammonia (R01560, EC 3.5.4.4). Catalysed by adenosine deaminase: G6M90_00g048310 (26242287); adenosine deaminase CECR1: ADA2_0 (26239552), ADA2_2 (26241613).
5. Inosine <=> Hypoxanthine. Reaction R01863. No gene is listed for this step.
6. Hypoxanthine <=> Xanthine. Hypoxanthine + NAD+ + H2O <=> Xanthine + NADH + H+ (R01768, EC 1.17.1.4). Catalysed by xanthine dehydrogenase/oxidase: hxA (26244074). Alternatively: Hypoxanthine + Oxygen + H2O <=> Xanthine + Hydrogen peroxide (R01769, EC 1.17.3.2). Catalysed by xanthine dehydrogenase/oxidase: hxA.
7. Xanthine <=> Urate. Xanthine + NAD+ + H2O <=> Urate + NADH + H+ (R02103, EC 1.17.1.4). Catalysed by xanthine dehydrogenase/oxidase: hxA. Alternatively: Xanthine + H2O + Oxygen <=> Urate + Hydrogen peroxide (R02107, EC 1.17.3.2). Catalysed by xanthine dehydrogenase/oxidase: hxA.

Reaction sequence 74 (genes listed for only part of it):
1. L-Methionine <=> S-Adenosyl-L-methionine. Reaction R00177 (eth-1), as in step 1 of reaction sequence 35.
2. S-Adenosyl-L-methionine <=> S-Adenosylmethioninamine. S-Adenosyl-L-methionine + H+ <=> S-Adenosylmethioninamine + CO2 (R00178, EC 4.1.1.50). Catalysed by S-adenosylmethionine decarboxylase: spe2 (26246968).
3. S-Adenosylmethioninamine <=> 5'-Methylthioadenosine. S-Adenosylmethioninamine + Putrescine <=> 5'-Methylthioadenosine + Spermidine (R01920, EC 2.5.1.16). Catalysed by spermidine synthase: spe-3 (26238836).
4. 5'-Methylthioadenosine <=> 5-Methylthio-D-ribose. Reaction R01401. No gene is listed for this step.
5. 5-Methylthio-D-ribose <=> S-Methyl-5-thio-D-ribose 1-phosphate. Reaction R04143. No gene is listed for this step.
Alternative to steps 4-5: 5'-Methylthioadenosine <=> S-Methyl-5-thio-D-ribose 1-phosphate. 5'-Methylthioadenosine + Orthophosphate <=> Adenine + S-Methyl-5-thio-D-ribose 1-phosphate (R01402, EC 2.4.2.28). Catalysed by 5'-methylthioadenosine phosphorylase: MTAP (26239836).
6. S-Methyl-5-thio-D-ribose 1-phosphate <=> S-Methyl-5-thio-D-ribulose 1-phosphate (R04420, EC 5.3.1.23). Catalysed by methylthioribose-1-phosphate isomerase: MRI1 (26239296).

This pathway is Metabolic pathways - Metarhizium brunneum.
KEGG pathway mbrn01100
